P1_F7 (Mvgnu/glyclact): Fructose and mannose metabolism
Organism: an organism or community that the file does not name
4 reactions and 2 genes.
The model file names no subsystems; reactions are grouped by the subsystem or pathway that their identifiers have in BiGG, VMH, KEGG or MetaCyc, so a group may be only a fragment of its pathway.

1. A6PAG
   ATP + D-Galactose => ADP + D-Galactose 6-phosphate + H+  (cytosol)

2. DGAK
   Alpha D-glucose => D-Fructose  (cytosol)

3. D Fructose 1 phosphate D glyceraldehyde 3 phosphate lyase (FBA2), EC 4.1.2.13
   D-Fructose 1-phosphate <=> Dihydroxyacetone phosphate + D-Glyceraldehyde  (cytosol)
   Genes: GPOEDKCD_01422
   Rhea 30851, 30852; KEGG R02568; MetaNetX MNXR99460

4. D sorbitol dehydrogenase  D fructose producing (SBTD_D2), EC 1.1.1.14, 1.1.1.15
   NAD+ + D-Sorbitol => D-Fructose + H+ + NADH  (cytosol)
   Genes: GPOEDKCD_02847
   Rhea 33031, 33032; KEGG R00875; MetaNetX MNXR104283